Phospholipid Biosynthesis CL(10:0/12:0/10:0/12:0) (SMP0563395)

Organism: Bacteroides massiliensis
Category: Metabolite Pathway / Metabolic
Propagated by homology from SMP0001761

Description:
Phospholipids are membrane components in E. coli. The major phospholipids of E. coli are phosphatidylethanolamine, phosphatidylglycerol, and cardiolipin. All phospholipids contain sn-glycerol-3-phosphate esterified with fatty acids at the sn-1 and sn-2 positions. The reaction starts from a glycerone phosphate (dihydroxyacetone phosphate) produced in glycolysis. The glycerone phosphate is transformed into an sn-glycerol 3-phosphate (glycerol 3 phosphate) by NADPH-driven glycerol-3-phosphate dehydrogenase. sn-Glycerol 3-phosphate is transformed to a 1-acyl-sn-glycerol 3-phosphate (lysophosphatidic acid). This can be achieved by an sn-glycerol-3-phosphate acyltransferase that interacts either with a long-chain acyl-CoA or with an acyl-[acp]. The 1-acyl-sn-glycerol 3-phosphate is transformed into a 1,2-diacyl-sn-glycerol 3-phosphate (phosphatidic acid) through a 1-acylglycerol-3-phosphate O-acyltransferase. This compound is then converted into a CPD-diacylglycerol through a CTP phosphatidate cytididyltransferase. CPD-diacylglycerol can be transformed either into an L-1-phosphatidylserine or an L-1-phosphatidylglycerol-phosphate through a phosphatidylserine synthase or a phosphatidylglycerophosphate synthase, respectively. The L-1-phosphatidylserine transforms into L-1-phosphatidylethanolamine through a phosphatidylserine decarboxylase. On the other hand, L-1-phosphatidylglycerol-phosphate gets transformed into an L-1-phosphatidyl-glycerol through a phosphatidylglycerophosphatase. These 2 products combine to produce a cardiolipin and an ethanolamine. The L-1 phosphatidyl-glycerol can also interact with cardiolipin synthase resulting in a glycerol and a cardiolipin.